Vitamins and Cofactor Biosynthesis in [Ruminococcus] lactaris ATCC 29176
Subsystem of Ruminococcus lactaris ATCC 29176 (cgj-tang/MAMBO_MCMC_run), a genome-scale metabolic model of [Ruminococcus] lactaris ATCC 29176. It holds 8 reactions and 7 genes.
The model file names no subsystems; reactions are grouped by the subsystem or pathway that their identifiers have in BiGG, VMH, KEGG or MetaCyc, so a group may be only a fragment of its pathway.

- adenosyl-cobyric acid + 1-Aminopropan-2-ol + ATP → Adenosyl cobinamide + ADP + H+ + phosphate in the cytosol. adenosylcobinamide-phosphate synthase (EC 6.3.1.10), encoded by 0000000.0.peg.1232.
- adenosyl-cobyric acid + D-1-Aminopropan-2-ol O-phosphate + ATP → Adenosyl cobinamide phosphate + ADP + H+ + phosphate in the cytosol. adenosylcobinamide-phosphate synthase (EC 6.3.1.10), encoded by 0000000.0.peg.1232.
- S-Adenosyl-L-methionine + cobalt-precorrin 4 → S-Adenosyl-L-homocysteine + cobalt-precorrin 5 + H+ in the cytosol. precorrin-4 C11-methyltransferase (EC 2.1.1.133), encoded by 0000000.0.peg.1220.
- S-Adenosyl-L-methionine + cobalt-precorrin 5 + H2O → acetaldehyde + S-Adenosyl-L-homocysteine + cobalt-precorrin 6 + H+ in the cytosol. precorrin-5 C1-methyltransferase (EC 2.1.1.-), encoded by 0000000.0.peg.1218.
- 2 S-Adenosyl-L-methionine + cobalt-dihydro-precorrin 6 → 2 S-Adenosyl-L-homocysteine + CO2 + cobalt-precorrin 8 + H+ in the cytosol. precorrin-6Y C5,15-methyltransferase (decarboxylating) (EC 2.1.1.132), encoded by 0000000.0.peg.1222.
- cobalt-precorrin 8 ⇌ Cobyrinate in the cytosol. precorrin-8X methylmutase (EC 5.4.1.2), encoded by 0000000.0.peg.1242.
- 2 ATP + Cobyrinate + 2 L-glutamine + H2O → 2 ADP + Cob(II)yrinate a,c diamide + 2 L-glutamate(1-) + H+ + Diphosphate in the cytosol. Cob(II)yrinate a,c-diamide synthase (glutamine-hydrolysing) (EC 6.3.1.-), encoded by 0000000.0.peg.1223.
- 2 Cob(II)yrinate a,c diamide + NADH → 2 Cob(I)yrinate a,c diamide + H+ + NAD+ in the cytosol. cob(II)yrinic acid a,c-diamide reductase (EC 1.16.8.1), encoded by 471875.6.peg.1223.

Genes: 0000000.0.peg.1232, 0000000.0.peg.1220, 0000000.0.peg.1218, 0000000.0.peg.1222, 0000000.0.peg.1242, 471875.6.peg.1223, 0000000.0.peg.1223